One subsystem of KBase model GCF_000146165.2, a genome-scale metabolic model of Shewanella oneidensis MR-1: 15 reactions and 15 genes.
The model file names no subsystems; reactions are grouped by the subsystem or pathway that their identifiers have in BiGG, VMH, KEGG or MetaCyc, so a group may be only a fragment of its pathway.

1. 5-Amino-2-oxopentanoate:2-oxoglutarate aminotransferase, EC 2.6.1.9
   2-Oxoglutarate + L-histidinol-phosphate <-> L-Glutamate + imidazole acetol-phosphate  (cytosol)
   Genes: SO_2072

2. N-Formimino-L-glutamate formiminohydrolase, EC 3.5.3.8
   L-Glutamate + Formamide -> H2O + N-Formimino-L-glutamate  (cytosol)
   Genes: SO_4198

3. 1-(5-phospho-D-ribosyl)-ATP:diphosphate phospho-alpha-D-ribosyl-transferase, EC 2.4.2.17
   ATP + PRPP -> PPi + H+ + Phosphoribosyl-ATP  (cytosol)
   Genes: SO_2074

4. Phosphoribosyl-ATP pyrophosphohydrolase, EC 3.6.1.31
   H2O + Phosphoribosyl-ATP -> PPi + 2 H+ + Phosphoribosyl-AMP  (cytosol)
   Genes: SO_2067

5. 1-(5-phospho-D-ribosyl)-AMP 1,6-hydrolase, EC 3.5.4.19
   H2O + Phosphoribosyl-AMP <-> phosphoribosylformiminoaicar-phosphate  (cytosol)
   Genes: SO_2067

6. N-(5'-Phospho-D-ribosylformimino)-5-amino-1- (5''-phospho-D-ribosyl)-4-imidazolecarboxamide ketol-isomerase, EC 5.3.1.16
   H+ + phosphoribosylformiminoaicar-phosphate <-> phosphoribulosylformimino-AICAR-phosphate  (cytosol)
   Genes: SO_2069

7. Imidazole-glycerol-3-phosphate synthase, EC 2.4.2.-, 4.1.3.-, 4.3.2.10
   L-Glutamine + phosphoribulosylformimino-AICAR-phosphate -> L-Glutamate + 2 H+ + D-erythro-imidazol-glycerol-phosphate + AICAR  (cytosol)
   Genes: SO_2068 and SO_2070

8. D-erythro-1-(Imidazol-4-yl)glycerol 3-phosphate hydro-lyase, EC 4.2.1.19
   D-erythro-imidazol-glycerol-phosphate -> H2O + imidazole acetol-phosphate  (cytosol)
   Genes: SO_2071

9. L-Histidinol-phosphate phosphohydrolase, EC 3.1.3.15
   H2O + L-histidinol-phosphate -> Phosphate + L-Histidinol  (cytosol)
   Genes: SO_2071

10. L-Histidinol:NAD+ oxidoreductase, EC 1.1.1.23
   NAD + L-Histidinol <-> NADH + H+ + L-Histidinal  (cytosol)
   Genes: SO_2073

11. L-Histidinal:NAD+ oxidoreductase, EC 1.1.1.23
   H2O + NAD + L-Histidinal -> NADH + 2 H+ + L-Histidine  (cytosol)
   Genes: SO_2073

12. L-histidine ammonia-lyase (urocanate-forming), EC 4.3.1.3
   L-Histidine -> NH3 + Urocanate  (cytosol)
   Genes: SO_0098 and SO_3057

13. 4,5-Dihydro-4-oxo-5-imidazolepropanoate hydro-lyase, EC 4.2.1.49
   H+ + 4-Imidazolone-5-propanoate <-> H2O + Urocanate  (cytosol)
   Genes: SO_0097

14. 4-imidazolone-5-propanoate amidohydrolase, EC 3.5.2.7
   H2O + H+ + 4-Imidazolone-5-propanoate -> N-Formimino-L-glutamate  (cytosol)
   Genes: SO_0095

15. Imidazole acetaldehyde:NAD+ oxidoreductase, EC 1.2.1.3
   H2O + NAD + Imidazole acetaldehyde -> NADH + 2 H+ + 4-Imidazoleacetate  (cytosol)
   Genes: SO_4480 and SO_3683

Genes: SO_2072, SO_0098, SO_3057, SO_2074, SO_2071, SO_2073, SO_2067, SO_2069, SO_0095, SO_2068, SO_2070, SO_4480, SO_3683, SO_4198, SO_0097

Subsystem: Histidine metabolism